One subsystem of Gut microbiome atlas model msp_1070, a genome-scale metabolic model of [Butyricicoccus] pullicaecorum (metagenomic species pangenome msp_1070): 8 reactions.
The model file names no subsystems; reactions are grouped by the subsystem or pathway that their identifiers have in BiGG, VMH, KEGG or MetaCyc, so a group may be only a fragment of its pathway.

1. 2-Hydroxybutyrate:NAD+ oxidoreductase, EC 1.1.1.27
   NADH + H+ + 2-Oxobutyrate → NAD + 2-Hydroxybutyrate  (cytosol)

2. Propane-1,2-diol:NAD+ oxidoreductase, EC 1.1.1.77
   NADH + H+ + L-Lactaldehyde → NAD + 1,2-Propanediol  (cytosol)

3. Propane-1,3-diol:NAD+ 1-oxidoreductase, EC 1.1.1.202
   NADH + H+ + Propanal → NAD + Optal  (cytosol)

4. Acetyl-CoA:formate C-acetyltransferase, EC 2.3.1.54
   CoA + 2-Oxobutyrate → Formate + Propionyl-CoA  (cytosol)

5. acetyl-CoA:phosphate acetyltransferase, EC 2.3.1.8
   Phosphate + H+ + Propionyl-CoA ⇌ CoA + Propionyl phosphate  (cytosol)

6. ATP:acetate phosphotransferase, EC 2.7.2.1, 2.7.2.15
   ADP + Propionyl phosphate → ATP + H+ + Propionate  (cytosol)

7. Acetyl-CoA:propanoate CoA-transferase, EC 2.8.3.1
   Propionate + Lactoyl-CoA ⇌ Propionyl-CoA + L-Lactate  (cytosol)

8. Propanoyl-CoA:(acceptor) 2,3-oxidoreductase, EC 1.3.99.3
   Propionyl-CoA + Electron-transferring flavoprotein ⇌ Acrylyl-CoA + Reduced electron-transferring flavoprotein  (cytosol)

Subsystem: Propanoate metabolism